Pathway: Nucleotide excision repair - Lactobacillus delbrueckii subsp. bulgaricus 2038
KEGG pathway ldl03420
Organism: Lactobacillus delbrueckii subsp. bulgaricus 2038 (Prokaryotes > Bacteria > Bacilli > Lactobacillus)
Genes are placed on KEGG's reference pathway by orthology. The organism may not use every step.
Class: Genetic Information Processing > Replication and repair

[Genes]
* LBU_0293: Transcriptional repair coupling factor [K03723; EC 5.6.2.4]
* LBU_0518: Excinuclease ABC subunit A [K03701]
* LBU_0517: UvrB [K03702]
* LBU_0699: Excinuclease ABC subunit C [K03703]
* LBU_0383: ATP-dependent helicase [K03657; EC 5.6.2.4]
* LBU_1566: probable ATP-dependent helicase [K03657; EC 5.6.2.4]
* LBU_1297: DNA polymerase I [K02335; EC 2.7.7.7]
* LBU_0384: DNA ligase [K01972; EC 6.5.1.2]
